. (ModelSEED/MicrobiomeNotebooks): Lysine degradation
Organism: Acidaminococcus fermentans DSM 20731
3 reactions and 1 gene.
The model file names no subsystems; reactions are grouped by the subsystem or pathway that their identifiers have in BiGG, VMH, KEGG or MetaCyc, so a group may be only a fragment of its pathway.

reaction | equation | compartment | EC | gene rule | PMID
rxn01662_c0: N6-(L-1,3-Dicarboxypropyl)-L-lysine:NAD+ oxidoreductase | H2O + NAD + Saccharopine <-> NADH + L-Glutamate + H+ + 2-Aminoadipate 6-semialdehyde | cytosol | 1.5.1.9 | KEEIED_09685 | -
rxn02226_c0: L-2-Aminoadipate-6-semialdehyde:NAD+ 6-oxidoreductase | H2O + NAD + 2-Aminoadipate 6-semialdehyde -> NADH + 2 H+ + L-2-Aminoadipate | cytosol | 1.2.1.31 | - | -
rxn02916_c0: 6-Amino-2-oxohexanoate cyclation | 2-Oxo-6-aminocaproate -> H2O + H+ + delta1-Piperideine-2-carboxylate | cytosol | - | - | -